Amino acids and related molecules in Clostridium fimetarium DSM 9179
Subsystem of EMBL GEMs Clostridium fimetarium DSM 9179, a genome-scale metabolic model of Clostridium fimetarium DSM 9179. It holds 11 reactions and 9 genes.
The model file names no subsystems; reactions are grouped by the subsystem or pathway that their identifiers have in BiGG, VMH, KEGG or MetaCyc, so a group may be only a fragment of its pathway.

1. Dihydroxy acid dehydratase  2 3 dihydroxy 3 methylpentanoate
   (R)-2,3-Dihydroxy-3-methylpentanoate -> H2O + R 2 Oxo 3 methylpentanoate  (cytosol)
   Genes: WP_092457080.1

2. Isoleucine dehydrogenase, EC 1.4.1.20, 1.4.1.9
   H2O + L-Isoleucine + Nicotinamide adenine dinucleotide <-> H+ + Nicotinamide adenine dinucleotide - reduced + Ammonium + R 2 Oxo 3 methylpentanoate  (cytosol)

3. Imidazole glycerol 3 phosphate synthase, EC 2.4.2.-, 4.1.3.-, 4.3.2.
   L-Glutamine + 5-[(5-phospho-1-deoxyribulos-1-ylamino)methylideneamino]-1-(5-phosphoribosyl)imidazole-4-carboxamide -> 5-Amino-1-(5-Phospho-D-ribosyl)imidazole-4-carboxamide + D-erythro-1-(Imidazol-4-yl)glycerol 3-phosphate + L-Glutamate + 2 H+  (cytosol)
   Genes: WP_092453249.1

4. Imidazoleglycerol phosphate dehydratase, EC 4.2.1.19
   D-erythro-1-(Imidazol-4-yl)glycerol 3-phosphate + H+ -> H2O + 3-(Imidazol-4-yl)-2-oxopropyl phosphate  (cytosol)
   Genes: WP_092456322.1

5. Histidinol phosphate transaminase, EC 2.6.1.9
   L-Glutamate + 3-(Imidazol-4-yl)-2-oxopropyl phosphate -> 2-Oxoglutarate + H+ + L-Histidinol phosphate  (cytosol)
   Genes: WP_092452797.1 or WP_092453246.1

6. Ornithine carbamoyltransferase, EC 2.1.3.3
   Carbamoyl phosphate + L Ornithine <-> L-Citrulline + H+ + Phosphate  (cytosol)
   Genes: WP_092452283.1

7. Phosphoribosyl AMP cyclohydrolase, EC 3.5.4.19
   H+ + H2O + 1-(5-Phosphoribosyl)-AMP -> 1-(5-Phosphoribosyl)-5-[(5-phosphoribosylamino)methylideneamino]imidazole-4-carboxamide  (cytosol)
   Genes: WP_092456319.1

8. O succinylhomoserine lyase  methanethiol, EC 4.2.99.9
   O-Succinyl-L-homoserine + Methanethiol -> H+ + L-Methionine + Succinate  (cytosol)

9. L methionine R oxide  H2O2
   Hydrogen peroxide + L-Methionine -> H2O + L methionine R oxide  (cytosol)
   Genes: WP_092455428.1

10. L methionine R oxide reductase  trdrd
   Reduced thioredoxin + L methionine R oxide -> H2O + L-Methionine + Oxidized thioredoxin  (cytosol)
   Genes: WP_092455428.1

11. Tryptophanase  L cysteine, EC 4.4.1.1, 4.4.1.28, 4.4.1.8
   L-Cysteine + H2O -> H+ + Hydrogen sulfide + Ammonium + Pyruvate  (cytosol)
   Genes: WP_092452856.1